Inositol phosphate metabolism - Rhodopseudomonas palustris DX-1
KEGG pathway rpx00562
Organism: Rhodopseudomonas palustris DX-1 (Prokaryotes > Bacteria > Alphaproteobacteria > Rhodopseudomonas)
Genes are placed on KEGG's reference pathway by orthology. The organism may not use every step.
Only part of this genome's gene assignments is listed here.
Class: Metabolism > Carbohydrate metabolism

[Reactions]
* 1D-myo-Inositol 3-phosphate => myo-Inositol. 1D-myo-Inositol 3-phosphate + H2O <=> myo-Inositol + Orthophosphate (R01187, EC 3.1.3.25). Catalysed by myo-inositol-1(or 4)-monophosphatase: Rpdx1_1102, Rpdx1_1326.
* Inositol 1-phosphate => myo-Inositol. Inositol 1-phosphate + H2O <=> myo-Inositol + Orthophosphate (R01185, EC 3.1.3.25). Catalysed by myo-inositol-1(or 4)-monophosphatase: Rpdx1_1102, Rpdx1_1326.
* 3-Oxopropanoate => Acetyl-CoA. 3-Oxopropanoate + CoA + NAD+ <=> Acetyl-CoA + CO2 + NADH + H+ (R00705, EC 1.2.1.18, 1.2.1.27). Catalysed by malonate-semialdehyde dehydrogenase (acetylating) / methylmalonate-semialdehyde dehydrogenase: Rpdx1_1925.
* 3-Oxopropanoate => Acetyl-CoA. 3-Oxopropanoate + CoA + NADP+ <=> Acetyl-CoA + CO2 + NADPH + H+ (R00706, EC 1.2.1.18). Catalysed by malonate-semialdehyde dehydrogenase (acetylating) / methylmalonate-semialdehyde dehydrogenase: Rpdx1_1925.
* Glycerone phosphate => D-Glyceraldehyde 3-phosphate. D-Glyceraldehyde 3-phosphate <=> Glycerone phosphate (R01015, EC 5.3.1.1). Catalysed by triosephosphate isomerase (TIM): Rpdx1_2616.
* myo-Inositol 4-phosphate => myo-Inositol. myo-Inositol 4-phosphate + H2O <=> myo-Inositol + Orthophosphate (R01186, EC 3.1.3.25). Catalysed by myo-inositol-1(or 4)-monophosphatase: Rpdx1_1102, Rpdx1_1326.
